A KEGG organism pathway
Organism: Serratia sp. JSRIV001 (Prokaryotes > Bacteria > Enterobacteria > Serratia)
The steps and any description are KEGG's general ones. This genome's genes are matched to them by orthology.
Only part of this genome's gene assignments is listed here.

Genes
  dnaK (KGP17_03565): molecular chaperone DnaK [K04043]
  groL (KGP17_01750): chaperonin GroEL [K04077; EC 5.6.1.7]

Name of this pathway: Integrated stress response (ISR) signaling pathway - Serratia sp. JSRIV001
KEGG pathway serv04156
Class: Cellular Processes > Cell growth and death
